One subsystem of Gut microbiome atlas model msp_0483, a genome-scale metabolic model of Veillonella sp. CAG:933 (metagenomic species pangenome msp_0483): 10 reactions.
The model file names no subsystems; reactions are grouped by the subsystem or pathway that their identifiers have in BiGG, VMH, KEGG or MetaCyc, so a group may be only a fragment of its pathway.

reaction | equation | compartment | EC | gene rule | PMID
(S)-Malate:NADP+ oxidoreductase(oxaloacetate-decarboxylating) | NAD + L-Malate <-> NADH + CO2 + Pyruvate | cytosol | 1.1.1.38, 1.1.1.39, 1.1.1.40, 4.1.1.3 | - | -
ATP:pyruvate,water phosphotransferase | H2O + ATP + Pyruvate -> Phosphate + AMP + Phosphoenolpyruvate + H+ | cytosol | 2.7.9.2 | - | -
NTP:pyruvate O2-phosphotransferase | Phosphoenolpyruvate + NDP -> Pyruvate + NTP | cytosol | 2.7.1.40 | - | -
Pyruvate:oxygen 2-oxidoreductase (phosphorylating) | O2 + Phosphate + Pyruvate + 2 H+ -> CO2 + H2O2 + Acetylphosphate | cytosol | 1.2.3.3 | - | -
Acetyl-CoA:formate C-acetyltransferase | CoA + Pyruvate -> Acetyl-CoA + Formate | cytosol | 2.3.1.54 | - | -
(S)-Malate:NADP+ oxidoreductase(oxaloacetate-decarboxylating) | NADP + L-Malate <-> NADPH + CO2 + Pyruvate | cytosol | 1.1.1.38, 1.1.1.39, 1.1.1.40, 4.1.1.3 | - | -
(R)-Lactate:NAD+ oxidoreductase | NADH + Pyruvate + H+ -> NAD + D-Lactate | cytosol | 1.1.1.28 | - | -
Oxaloacetate carboxy-lyase | Oxaloacetate + H+ -> CO2 + Pyruvate | cytosol | 4.1.1.3 | - | -
S-(2-Hydroxyacyl)glutathione hydrolase | H2O + (R)-S-Lactoylglutathione -> GSH + H+ + D-Lactate | cytosol | 3.1.2.6 | - | -
(R)-S-Lactoylglutathione methylglyoxal-lyase (isomerizing) | (R)-S-Lactoylglutathione -> GSH + 2-Oxopropanal | cytosol | 4.4.1.5 | - | -

Subsystem: Pyruvate metabolism